Pathway: Metabolic pathways - Clostridium felsineum DSM 793 (part 5 of 6)
KEGG pathway caun01100
Organism: Clostridium felsineum DSM 793 (Prokaryotes > Bacteria > Clostridia > Clostridium)
Derived from the reference map by orthology, which does not show that the pathway is active here.

[Further reactions]
  4-Hydroxybutanoic acid <=> Succinate semialdehyde. 4-Hydroxybutanoic acid + NAD+ <=> Succinate semialdehyde + NADH + H+ (R01644, EC 1.1.1.61). Catalysed by 4-hydroxybutyrate dehydrogenase: CLAUR_004280.
  2-Methylpropanoyl-CoA <=> 2-Methylprop-2-enoyl-CoA. 2-Methylpropanoyl-CoA + Acceptor <=> 2-Methylprop-2-enoyl-CoA + Reduced acceptor (R02661, EC 1.3.8.1). Catalysed by butyryl-CoA dehydrogenase: bcd_1, bcd_2.
  (S)-Methylmalonate semialdehyde <=> L-3-Aminoisobutanoate. L-3-Aminoisobutanoate + 2-Oxoglutarate <=> (S)-Methylmalonate semialdehyde + L-Glutamate (R04188, EC 2.6.1.22). Catalysed by 4-aminobutyrate aminotransferase / (S)-3-amino-2-methylpropionate transaminase / 5-aminovalerate transaminase: gabT_1.
  D-Phenylalanine <=> Phenylpyruvate. D-Phenylalanine + 2-Oxoglutarate <=> Phenylpyruvate + D-Glutamate (R01582, EC 2.6.1.21). Catalysed by D-alanine transaminase: dat_2.
  Mandelonitrile <=> Prunasin. Prunasin + H2O <=> Mandelonitrile + D-Glucose (R02558, EC 3.2.1.21). Catalysed by beta-glucosidase: bglB (CLAUR_039860); beta-glucosidase: bglA_1 (CLAUR_042870), bglA_2 (CLAUR_042930).
  Prunasin <=> Amygdalin. Prunasin + D-Glucose <=> Amygdalin + H2O (R02985, EC 3.2.1.21). Catalysed by beta-glucosidase: bglB; beta-glucosidase: bglA_1, bglA_2.
  Isoquercitrin <=> Rutin. Rutin + H2O <=> Isoquercitrin + beta-L-Rhamnose (R13063, EC 3.2.1.40). Catalysed by alpha-L-rhamnosidase: CLAUR_042910, CLAUR_042950.
  Quercetin <=> Isoquercitrin. Isoquercitrin + H2O <=> Quercetin + beta-D-Glucose (R13065, EC 3.2.1.21). Catalysed by beta-glucosidase: bglB; beta-glucosidase: bglA_1, bglA_2.
  Taxifolin <=> Quercetin. Quercetin <=> Taxifolin (R13067). Catalysed by flavone/flavonol reductase: CLAUR_044320, CLAUR_046730.
  Glycerone phosphate <=> Methylglyoxal. Glycerone phosphate <=> Methylglyoxal + Orthophosphate (R01016, EC 4.2.3.3). Catalysed by methylglyoxal synthase: mgsA (CLAUR_004540).
  GTP <=> Guanosine 3'-diphosphate 5'-triphosphate. ATP + GTP <=> AMP + Guanosine 3'-diphosphate 5'-triphosphate (R00429, EC 2.7.6.5). Catalysed by GTP diphosphokinase / guanosine-3',5'-bis(diphosphate) 3'-diphosphatase: relA (CLAUR_002100); GTP pyrophosphokinase: CLAUR_017790, ywaC (CLAUR_032260).
  Guanosine 3'-diphosphate 5'-triphosphate <=> Guanosine 3',5'-bis(diphosphate). Guanosine 3'-diphosphate 5'-triphosphate + H2O <=> Guanosine 3',5'-bis(diphosphate) + Orthophosphate (R03409, EC 3.6.1.11, 3.6.1.40). Catalysed by exopolyphosphatase / guanosine-5'-triphosphate,3'-diphosphate pyrophosphatase: ppx (CLAUR_017990).
  Guanosine 3',5'-bis(diphosphate) <=> GDP. Guanosine 3',5'-bis(diphosphate) + H2O <=> GDP + Diphosphate (R00336, EC 3.1.7.2). Catalysed by GTP diphosphokinase / guanosine-3',5'-bis(diphosphate) 3'-diphosphatase: relA.
  GDP <=> GTP. GTP + Pyruvate <=> GDP + Phosphoenolpyruvate (R00430, EC 2.7.1.40). Catalysed by pyruvate kinase: pyk_1, pyk_2.
  GTP <=> 3',5'-Cyclic GMP. GTP <=> 3',5'-Cyclic GMP + Diphosphate (R00434, EC 4.6.1.1). Catalysed by adenylate cyclase, class 2: CLAUR_017690.
  Guanine <=> GMP. GMP + Diphosphate <=> Guanine + 5-Phospho-alpha-D-ribose 1-diphosphate (R01229, EC 2.4.2.22, 2.4.2.8). Catalysed by hypoxanthine phosphoribosyltransferase: hpt (CLAUR_034430); xanthine phosphoribosyltransferase: xpt (CLAUR_014780).
  Xanthine <=> Xanthosine 5'-phosphate. Xanthosine 5'-phosphate + Diphosphate <=> Xanthine + 5-Phospho-alpha-D-ribose 1-diphosphate (R02142, EC 2.4.2.22, 2.4.2.8). Catalysed by hypoxanthine phosphoribosyltransferase: hpt; xanthine phosphoribosyltransferase: xpt.
  Xanthosine 5'-phosphate <=> Xanthosine. Xanthosine 5'-phosphate + H2O <=> Xanthosine + Orthophosphate (R02719, EC 3.1.3.5). Catalysed by 2',3'-cyclic-nucleotide 2'-phosphodiesterase / 3'-nucleotidase / 5'-nucleotidase: yfkN.
  Xanthosine <=> Xanthine. Xanthosine + Orthophosphate <=> Xanthine + alpha-D-Ribose 1-phosphate (R02297, EC 2.4.2.1). Catalysed by purine-nucleoside phosphorylase: punA.
  dGTP <=> dGMP. dGTP + H2O <=> dGMP + Diphosphate (R01855, EC 3.6.1.-). Catalysed by XTP/dITP diphosphohydrolase: rdgB (CLAUR_041500).
  Deoxyguanosine <=> dGMP. dGMP + H2O <=> Deoxyguanosine + Orthophosphate (R01968, EC 3.1.3.5). Catalysed by 2',3'-cyclic-nucleotide 2'-phosphodiesterase / 3'-nucleotidase / 5'-nucleotidase: yfkN.
  Deoxyguanosine <=> Guanine. Deoxyguanosine + Orthophosphate <=> Guanine + 2-Deoxy-D-ribose 1-phosphate (R01969, EC 2.4.2.1). Catalysed by purine-nucleoside phosphorylase: punA.
  GTP <=> dGTP. GTP + Formate <=> dGTP + CO2 + H2O (R11633, EC 1.1.98.6). Catalysed by ribonucleoside-triphosphate reductase (formate): nrdD (CLAUR_021330).
  Dihydrofolate <=> Folate. Dihydrofolate + NAD+ <=> Folate + NADH + H+ (R02235, EC 1.5.1.3). Catalysed by dihydrofolate reductase: CLAUR_019840.
  Folate <=> Tetrahydrofolate. Tetrahydrofolate + 2 NAD+ <=> Folate + 2 NADH + 2 H+ (R00937, EC 1.5.1.3). Catalysed by dihydrofolate reductase: CLAUR_019840.
  Folinic acid <=> 5,10-Methenyltetrahydrofolate. ATP + Folinic acid + H+ <=> ADP + Orthophosphate + 5,10-Methenyltetrahydrofolate (R02301, EC 6.3.3.2). Catalysed by 5-formyltetrahydrofolate cyclo-ligase: yqgN (CLAUR_012090).
  Tetrahydrofolate <=> 10-Formyltetrahydrofolate. L-Methionyl-tRNA + 10-Formyltetrahydrofolate <=> Tetrahydrofolate + N-Formylmethionyl-tRNA (R03940, EC 2.1.2.9). Catalysed by methionyl-tRNA formyltransferase: fmt (CLAUR_008010).
  Tetrahydrofolate <=> 5,10-Methenyltetrahydrofolate. 5'-Phosphoribosylglycinamide + 5,10-Methenyltetrahydrofolate + H2O <=> 5'-Phosphoribosyl-N-formylglycinamide + Tetrahydrofolate (R04326, EC 2.1.2.2). Catalysed by phosphoribosylglycinamide formyltransferase 1: purN.
  Folate <=> Tetrahydrofolate. Tetrahydrofolate + 2 NADP+ <=> Folate + 2 NADPH + 2 H+ (R00940, EC 1.5.1.3). Catalysed by dihydrofolate reductase: CLAUR_019840.
  Dihydrofolate <=> Folate. Dihydrofolate + NADP+ <=> Folate + NADPH + H+ (R02236, EC 1.5.1.3). Catalysed by dihydrofolate reductase: CLAUR_019840.
  L-Methionine <=> Methanethiol. O-Acetyl-L-homoserine + Methanethiol <=> L-Methionine + Acetate (R00651, EC 2.5.1.49). Catalysed by O-acetylhomoserine (thiol)-lyase: CLAUR_027100, CLAUR_039460.
  P1,P4-Bis(5'-adenosyl)tetraphosphate <=> ADP. P1,P4-Bis(5'-adenosyl)tetraphosphate + H2O <=> 2 ADP (R00125, EC 3.6.1.41). Catalysed by bis(5'-nucleosyl)-tetraphosphatase (symmetrical): CLAUR_011610.
  Adenosine <=> Adenine. Adenosine + Orthophosphate <=> Adenine + alpha-D-Ribose 1-phosphate (R01561, EC 2.4.2.1). Catalysed by purine-nucleoside phosphorylase: punA; purine-nucleoside/S-methyl-5'-thioadenosine phosphorylase / adenosine deaminase: rl5.
  AMP <=> Adenine. AMP + Diphosphate <=> Adenine + 5-Phospho-alpha-D-ribose 1-diphosphate (R00190, EC 2.4.2.7). Catalysed by adenine phosphoribosyltransferase: apt (CLAUR_002090).
  ATP <=> 3',5'-Cyclic AMP. ATP <=> 3',5'-Cyclic AMP + Diphosphate (R00089, EC 4.6.1.1). Catalysed by adenylate cyclase, class 2: CLAUR_017690.
  dATP <=> dADP. dATP + Pyruvate <=> dADP + Phosphoenolpyruvate (R01138, EC 2.7.1.40). Catalysed by pyruvate kinase: pyk_1, pyk_2.
  dADP <=> dAMP. ATP + dAMP <=> ADP + dADP (R01547, EC 2.7.4.3). Catalysed by adenylate kinase: adk.
  dAMP <=> Deoxyadenosine. dAMP + H2O <=> Deoxyadenosine + Orthophosphate (R02088, EC 3.1.3.5). Catalysed by 2',3'-cyclic-nucleotide 2'-phosphodiesterase / 3'-nucleotidase / 5'-nucleotidase: yfkN.
  Deoxyadenosine <=> Deoxyinosine. Deoxyadenosine + H2O <=> Deoxyinosine + Ammonia (R02556, EC 3.5.4.4). Catalysed by adenosine deaminase: add.
  Deoxyadenosine <=> Adenine. Deoxyadenosine + Orthophosphate <=> Adenine + 2-Deoxy-D-ribose 1-phosphate (R02557, EC 2.4.2.1). Catalysed by purine-nucleoside phosphorylase: punA.
  ATP <=> dATP. ATP + Formate <=> dATP + CO2 + H2O (R11634, EC 1.1.98.6). Catalysed by ribonucleoside-triphosphate reductase (formate): nrdD.
  Sulfite <=> Hydrogen sulfide. Sulfite + 3 NADH + 3 H+ <=> Hydrogen sulfide + 3 NAD+ + 3 H2O (R10146). Catalysed by anaerobic sulfite reductase subunit C: asrC; anaerobic sulfite reductase subunit A: asrA; anaerobic sulfite reductase subunit B: asrB.
  L-Methionine <=> L-Methionine S-oxide. L-Methionine + Thioredoxin disulfide + H2O <=> L-Methionine S-oxide + Thioredoxin (R02025, EC 1.8.4.14). Catalysed by L-methionine (R)-S-oxide reductase: msrC (CLAUR_005060).
  1-(5'-Phosphoribosyl)-5-amino-4-imidazolecarboxamide <=> 5-Amino-4-imidazolecarboxyamide. 1-(5'-Phosphoribosyl)-5-amino-4-imidazolecarboxamide + Diphosphate <=> 5-Amino-4-imidazolecarboxyamide + 5-Phospho-alpha-D-ribose 1-diphosphate (R04378, EC 2.4.2.7). Catalysed by adenine phosphoribosyltransferase: apt.
  Hypoxanthine <=> Adenine. Adenine + H2O <=> Hypoxanthine + Ammonia (R01244, EC 3.5.4.2). Catalysed by adenine deaminase: ade (CLAUR_014660).
  Hypoxanthine <=> Deoxyinosine. Deoxyinosine + Orthophosphate <=> Hypoxanthine + 2-Deoxy-D-ribose 1-phosphate (R02748, EC 2.4.2.1). Catalysed by purine-nucleoside phosphorylase: punA.
  IMP <=> Hypoxanthine. IMP + Diphosphate <=> Hypoxanthine + 5-Phospho-alpha-D-ribose 1-diphosphate (R01132, EC 2.4.2.8). Catalysed by hypoxanthine phosphoribosyltransferase: hpt.
  Dimethylallyl diphosphate <=> tRNA containing 6-isopentenyladenosine. Dimethylallyl diphosphate + tRNA adenine <=> Diphosphate + tRNA containing 6-isopentenyladenosine (R01122, EC 2.5.1.75). Catalysed by tRNA dimethylallyltransferase: miaA (CLAUR_006680).
  2-Oxobutanoate <=> Propanoyl-CoA. 2-Oxobutanoate + CoA <=> Propanoyl-CoA + Formate (R06987, EC 2.3.1.54). Catalysed by formate C-acetyltransferase: pflB.
  D-Fructose <=> D-Fructose 6-phosphate. ATP + D-Fructose <=> ADP + D-Fructose 6-phosphate (R00760, EC 2.7.1.4). Catalysed by fructokinase: gmuE (CLAUR_003770), scrK (CLAUR_022330).
  D-Fructose 1-phosphate <=> Glycerone phosphate. D-Fructose 1-phosphate <=> Glycerone phosphate + D-Glyceraldehyde (R02568, EC 4.1.2.13). Catalysed by fructose-bisphosphate aldolase, class I: fda; fructose-bisphosphate aldolase, class II: fba.
  D-Fructose 1-phosphate <=> D-Fructose 1,6-bisphosphate. ATP + D-Fructose 1-phosphate <=> ADP + D-Fructose 1,6-bisphosphate (R13203, EC 2.7.1.56). Catalysed by 1-phosphofructokinase: lacC_1 (CLAUR_025010).
  D-Mannose <=> D-Mannose 6-phosphate. Protein N(pi)-phospho-L-histidine + D-Mannose <=> Protein histidine + D-Mannose 6-phosphate (R02630, EC 2.7.1.191). Catalysed by mannose PTS system EIIA component: manX_2 (CLAUR_022690); mannose PTS system EIIAB component: manX_1 (CLAUR_022680), manX_3 (CLAUR_028800); mannose PTS system EIIC component: sorA_1 (CLAUR_022670), sorA_2 (CLAUR_028810); mannose PTS system EIID component: manZ_1 (CLAUR_022660), manZ_2 (CLAUR_028820).
  D-Fructose <=> D-Fructose 1-phosphate. Protein N(pi)-phospho-L-histidine + D-Fructose <=> Protein histidine + D-Fructose 1-phosphate (R03232, EC 2.7.1.202). Catalysed by fructose PTS system EIIBC or EIIC component: fruA_1 (CLAUR_024990).
  alpha-D-Glucose <=> beta-D-Glucose (R01602, EC 5.1.3.3). Catalysed by aldose 1-epimerase: CLAUR_010780, galM, mro.
  beta-D-Glucose <=> beta-D-Glucose 6-phosphate. ATP + beta-D-Glucose <=> ADP + beta-D-Glucose 6-phosphate (R01600, EC 2.7.1.2). Catalysed by glucokinase: glcK.
  alpha-D-Glucose 6-phosphate <=> alpha-D-Glucose. Protein N(pi)-phospho-L-histidine + D-Glucose <=> Protein histidine + alpha-D-Glucose 6-phosphate (R02738, EC 2.7.1.199). Catalysed by sugar PTS system EIIA component: glcB (CLAUR_019750); glucose PTS system EIICBA or EIICB component: gamP (CLAUR_018710).
  CTP <=> CMP. CTP + H2O <=> CMP + Diphosphate (R00515, EC 3.6.1.-). Catalysed by nucleoside triphosphate pyrophosphatase: maf (CLAUR_011850).
  CMP <=> Cytidine. CMP + H2O <=> Cytidine + Orthophosphate (R00511, EC 3.1.3.5). Catalysed by 2',3'-cyclic-nucleotide 2'-phosphodiesterase / 3'-nucleotidase / 5'-nucleotidase: yfkN.
  Cytidine <=> Uridine. Cytidine + H2O <=> Uridine + Ammonia (R01878, EC 3.5.4.5). Catalysed by cytidine deaminase: cdd (CLAUR_004050).
  Cytidine <=> Cytosine. Cytidine + Orthophosphate <=> Cytosine + alpha-D-Ribose 1-phosphate (R02296, EC 2.4.2.2). Catalysed by pyrimidine-nucleoside phosphorylase: pdp.
  CMP <=> Cytidine. ATP + Cytidine <=> ADP + CMP (R00513, EC 2.7.1.48). Catalysed by uridine kinase: udk (CLAUR_017530).
  CMP <=> Cytidine. UTP + Cytidine <=> UDP + CMP (R00516). Catalysed by uridine kinase: udk.
  CMP <=> Cytidine. GTP + Cytidine <=> GDP + CMP (R00517, EC 2.7.1.48). Catalysed by uridine kinase: udk.
  CMP <=> Cytidine. dATP + Cytidine <=> dADP + CMP (R01548). Catalysed by uridine kinase: udk.
  CMP <=> Cytidine. dGTP + Cytidine <=> dGDP + CMP (R02091). Catalysed by uridine kinase: udk.
  CMP <=> Cytidine. dCTP + Cytidine <=> dCDP + CMP (R02371). Catalysed by uridine kinase: udk.
  CMP <=> Cytidine. dUTP + Cytidine <=> dUDP + CMP (R02372). Catalysed by uridine kinase: udk.
  CDP <=> CMP. ATP + CMP <=> ADP + CDP (R00512, EC 2.7.4.25). Catalysed by CMP/dCMP kinase: cmk (CLAUR_006570).
  dCTP <=> dUTP. dCTP + H2O <=> dUTP + Ammonia (R02325, EC 3.5.4.13). Catalysed by dCTP deaminase: dcd (CLAUR_027760).
  dUMP <=> dCMP. dCMP + H2O <=> dUMP + Ammonia (R01663, EC 3.5.4.12). Catalysed by dCMP deaminase: CLAUR_037990.
  dUTP <=> UTP. UTP + Formate <=> dUTP + CO2 + H2O (R11635, EC 1.1.98.6). Catalysed by ribonucleoside-triphosphate reductase (formate): nrdD.
  CTP <=> dCTP. CTP + Formate <=> dCTP + CO2 + H2O (R11636, EC 1.1.98.6). Catalysed by ribonucleoside-triphosphate reductase (formate): nrdD.
  L-Lysine <=> (3S)-3,6-Diaminohexanoate (R00461, EC 5.4.3.2). Catalysed by lysine 2,3-aminomutase: kamA (CLAUR_029760).
  (3S)-3,6-Diaminohexanoate <=> (3S,5S)-3,5-Diaminohexanoate (R03275, EC 5.4.3.3). Catalysed by beta-lysine 5,6-aminomutase alpha subunit: kamD (CLAUR_029730); beta-lysine 5,6-aminomutase beta subunit: kamE (CLAUR_029720).
  (3S,5S)-3,5-Diaminohexanoate <=> (S)-5-Amino-3-oxohexanoic acid. (3S,5S)-3,5-Diaminohexanoate + H2O + NAD+ <=> (S)-5-Amino-3-oxohexanoic acid + Ammonia + NADH + H+ (R03349, EC 1.4.1.11). Catalysed by L-erythro-3,5-diaminohexanoate dehydrogenase: kdd (CLAUR_029770).
  (S)-5-Amino-3-oxohexanoic acid <=> L-3-Aminobutyryl-CoA. (S)-5-Amino-3-oxohexanoic acid + Acetyl-CoA <=> L-3-Aminobutyryl-CoA + Acetoacetate (R10564, EC 2.3.1.247). Catalysed by 3-keto-5-aminohexanoate cleavage enzyme: kce (CLAUR_029780).
  L-3-Aminobutyryl-CoA <=> Crotonoyl-CoA. L-3-Aminobutyryl-CoA <=> Crotonoyl-CoA + Ammonia (R03030, EC 4.3.1.14). Catalysed by 3-aminobutyryl-CoA ammonia-lyase: kal (CLAUR_029790).
  D-Lysine <=> 6-Amino-2-oxohexanoate. D-Lysine + 2-Oxo acid <=> 6-Amino-2-oxohexanoate + D-Amino acid (R02851, EC 2.6.1.21). Catalysed by D-alanine transaminase: dat_2.
  D-Lysine <=> (2R,5S)-2,5-Diaminohexanoate (R02852, EC 5.4.3.3). Catalysed by beta-lysine 5,6-aminomutase alpha subunit: kamD; beta-lysine 5,6-aminomutase beta subunit: kamE.
  L-Serine <=> D-Serine (R00589, EC 5.1.1.10). Catalysed by amino-acid racemase: ygeA.
  L-Serine <=> Dehydroalanine. L-Serine <=> Dehydroalanine + H2O (R00590, EC 4.3.1.17). Catalysed by L-serine dehydratase: sdhA, sdhB.
  L-Serine <=> 5,10-Methylenetetrahydromethanopterin. L-Serine + 5,6,7,8-Tetrahydromethanopterin <=> 5,10-Methylenetetrahydromethanopterin + Glycine + H2O (R09099, EC 2.1.2.1). Catalysed by glycine hydroxymethyltransferase: glyA.
  Chitobiose <=> N-Acetyl-D-glucosamine. Chitobiose + H2O <=> 2 N-Acetyl-D-glucosamine (R00022, EC 3.2.1.52). Catalysed by beta-N-acetylhexosaminidase: nagZ (CLAUR_025980), nag3 (CLAUR_042860).
  Hydroxyproline <=> L-1-Pyrroline-3-hydroxy-5-carboxylate. Hydroxyproline + NAD+ <=> L-1-Pyrroline-3-hydroxy-5-carboxylate + NADH + H+ (R03291, EC 1.5.1.2). Catalysed by pyrroline-5-carboxylate reductase: proC.
  Hydroxyproline <=> L-1-Pyrroline-3-hydroxy-5-carboxylate. Hydroxyproline + NADP+ <=> L-1-Pyrroline-3-hydroxy-5-carboxylate + NADPH + H+ (R03293, EC 1.5.1.2). Catalysed by pyrroline-5-carboxylate reductase: proC.
  alpha-D-Ribose 1-phosphate <=> D-Ribose 5-phosphate (R01057, EC 5.4.2.2, 5.4.2.7). Catalysed by phosphoglucomutase: pgcA; phosphopentomutase: deoB (CLAUR_004080).
  UMP <=> UTP. UTP + H2O <=> UMP + Diphosphate (R00662, EC 3.6.1.-). Catalysed by nucleoside triphosphate pyrophosphatase: maf.
  UMP <=> Uridine. UMP + H2O <=> Uridine + Orthophosphate (R00963, EC 3.1.3.5). Catalysed by 2',3'-cyclic-nucleotide 2'-phosphodiesterase / 3'-nucleotidase / 5'-nucleotidase: yfkN.
  UMP <=> Uracil. UMP + Diphosphate <=> Uracil + 5-Phospho-alpha-D-ribose 1-diphosphate (R00966, EC 2.4.2.9). Catalysed by uracil phosphoribosyltransferase: upp (CLAUR_037960); pyrimidine operon attenuation protein / uracil phosphoribosyltransferase: pyrR (CLAUR_008620).
  UMP <=> Uridine. UTP + Uridine <=> UDP + UMP (R00967). Catalysed by uridine kinase: udk.
  UMP <=> Uridine. GTP + Uridine <=> GDP + UMP (R00968, EC 2.7.1.48). Catalysed by uridine kinase: udk.
  UMP <=> Uridine. ITP + Uridine <=> IDP + UMP (R00970). Catalysed by uridine kinase: udk.
  UMP <=> Uridine. dGTP + Uridine <=> dGDP + UMP (R01880). Catalysed by uridine kinase: udk.
  UMP <=> Uridine. dTTP + Uridine <=> dTDP + UMP (R02097). Catalysed by uridine kinase: udk.
  UMP <=> Uridine. dCTP + Uridine <=> dCDP + UMP (R02327). Catalysed by uridine kinase: udk.
  UMP <=> Uridine. dUTP + Uridine <=> dUDP + UMP (R02332). Catalysed by uridine kinase: udk.
  Thiamin diphosphate <=> Thiamin monophosphate. Thiamin diphosphate + H2O <=> Thiamin monophosphate + Orthophosphate (R00615, EC 3.6.1.-). Catalysed by ribosome biogenesis GTPase / thiamine phosphate phosphatase: rsgA.
  Thiamin diphosphate <=> Thiamin triphosphate. Thiamin diphosphate + ADP <=> Thiamin triphosphate + AMP (R11319, EC 2.7.4.3). Catalysed by adenylate kinase: adk.
  1-Phosphatidyl-D-myo-inositol <=> Inositol 1-phosphate. 1-Phosphatidyl-D-myo-inositol + H2O <=> Inositol 1-phosphate + 1,2-Diacyl-sn-glycerol (R03332, EC 3.1.4.3). Catalysed by phospholipase C: CLAUR_013370, plc (CLAUR_046130).
  Menaquinone <=> Menaquinol. Menaquinone + H+ + NADH <=> Menaquinol + NAD+ (R02964, EC 1.6.5.2). Catalysed by NAD(P)H dehydrogenase (quinone): kefF (CLAUR_027860).
  L-Homocysteine <=> L-Methionine. S-Methyl-L-methionine + L-Homocysteine <=> 2 L-Methionine (R11063, EC 2.1.1.10). Catalysed by homocysteine S-methyltransferase: mmuM (CLAUR_032170).
  meso-2,6-Diaminoheptanedioate <=> UDP-N-acetylmuramoyl-L-alanyl-gamma-D-glutamyl-meso-2,6-diaminopimelate. ATP + UDP-N-acetylmuramoyl-L-alanyl-D-glutamate + meso-2,6-Diaminoheptanedioate <=> ADP + Orthophosphate + UDP-N-acetylmuramoyl-L-alanyl-gamma-D-glutamyl-meso-2,6-diaminopimelate (R02788, EC 6.3.2.13). Catalysed by UDP-N-acetylmuramoyl-L-alanyl-D-glutamate--2,6-diaminopimelate ligase: murE_1 (CLAUR_008780), murE_2 (CLAUR_039060).
  UDP-N-acetylmuramoyl-L-alanyl-gamma-D-glutamyl-meso-2,6-diaminopimelate <=> UDP-N-acetylmuramoyl-L-alanyl-D-glutamyl-6-carboxy-L-lysyl-D-alanyl-D-alanine. ATP + UDP-N-acetylmuramoyl-L-alanyl-gamma-D-glutamyl-meso-2,6-diaminopimelate + D-Alanyl-D-alanine <=> ADP + Orthophosphate + UDP-N-acetylmuramoyl-L-alanyl-D-glutamyl-6-carboxy-L-lysyl-D-alanyl-D-alanine (R04617, EC 6.3.2.10). Catalysed by UDP-N-acetylmuramoyl-tripeptide--D-alanyl-D-alanine ligase: murF (CLAUR_008770).
  UDP-N-acetylmuramoyl-L-alanyl-D-glutamyl-6-carboxy-L-lysyl-D-alanyl-D-alanine <=> Undecaprenyl-diphospho-N-acetylmuramoyl-L-alanyl-D-glutamyl-meso-2,6-diaminopimeloyl-D-alanyl-D-alanine. UDP-N-acetylmuramoyl-L-alanyl-D-glutamyl-6-carboxy-L-lysyl-D-alanyl-D-alanine + di-trans,poly-cis-Undecaprenyl phosphate <=> UMP + Undecaprenyl-diphospho-N-acetylmuramoyl-L-alanyl-D-glutamyl-meso-2,6-diaminopimeloyl-D-alanyl-D-alanine (R05630, EC 2.7.8.13). Catalysed by phospho-N-acetylmuramoyl-pentapeptide-transferase: mraY (CLAUR_008760).
  Undecaprenyl-diphospho-N-acetylmuramoyl-L-alanyl-D-glutamyl-meso-2,6-diaminopimeloyl-D-alanyl-D-alanine <=> Undecaprenyl-diphospho-N-acetylmuramoyl-(N-acetylglucosamine)-L-alanyl-D-glutamyl-meso-2,6-diaminopimeloyl-D-alanyl-D-alanine. Undecaprenyl-diphospho-N-acetylmuramoyl-L-alanyl-D-glutamyl-meso-2,6-diaminopimeloyl-D-alanyl-D-alanine + UDP-N-acetyl-alpha-D-glucosamine <=> Undecaprenyl-diphospho-N-acetylmuramoyl-(N-acetylglucosamine)-L-alanyl-D-glutamyl-meso-2,6-diaminopimeloyl-D-alanyl-D-alanine + UDP (R05032, EC 2.4.1.227). Catalysed by UDP-N-acetylglucosamine--N-acetylmuramyl-(pentapeptide) pyrophosphoryl-undecaprenol N-acetylglucosamine transferase: murG_2 (CLAUR_009910).
  Sucrose <=> D-Glucose + D-Fructose. Sucrose + H2O <=> D-Fructose + D-Glucose (R00801, EC 3.2.1.26). Catalysed by beta-fructofuranosidase: scrB (CLAUR_022320).
  Cellobiose <=> D-Glucose. Cellobiose + H2O <=> 2 D-Glucose (R00306, EC 3.2.1.21). Catalysed by beta-glucosidase: bglB; beta-glucosidase: bglA_1, bglA_2.
  Cellulose <=> Cellodextrin. Cellulose + H2O <=> Cellulose + Cellodextrin (R11307, EC 3.2.1.4). Catalysed by endoglucanase: celCCG (CLAUR_014380), CLAUR_014390, engD_1 (CLAUR_015270), engD_2 (CLAUR_015280), CLAUR_015840, CLAUR_017140, celK (CLAUR_018790), celA_2 (CLAUR_042340).
  Cellodextrin <=> Cellobiose. Cellodextrin + (n-2) H2O <=> (n-2) D-Glucose + Cellobiose (R02887, EC 3.2.1.21). Catalysed by beta-glucosidase: bglB; beta-glucosidase: bglA_1, bglA_2.
  Cellodextrin <=> Cellobiose (R11308, EC 3.2.1.4). Catalysed by endoglucanase: celCCG, CLAUR_014390, engD_1, engD_2, CLAUR_015840, CLAUR_017140, celK, celA_2.
  beta-D-Glucoside <=> D-Glucose. beta-D-Glucoside + H2O <=> D-Glucose + ROH (R03527, EC 3.2.1.21). Catalysed by beta-glucosidase: bglB; beta-glucosidase: bglA_1, bglA_2.
  L-Xylulose <=> L-Xylulose 1-phosphate. ATP + L-Xylulose <=> ADP + L-Xylulose 1-phosphate (R01902, EC 2.7.1.5). Catalysed by rhamnulokinase: rhaB (CLAUR_010700).
  L-Xylulose 1-phosphate <=> Glycolaldehyde. L-Xylulose 1-phosphate <=> Glycerone phosphate + Glycolaldehyde (R01785, EC 4.1.2.19). Catalysed by rhamnulose-1-phosphate aldolase: rhaD (CLAUR_010680).
  L-Arabinose <=> L-Ribulose (R01761, EC 5.3.1.4). Catalysed by L-arabinose isomerase: araA_1 (CLAUR_010810), araA_2 (CLAUR_010870).
  O-Succinyl-L-homoserine <=> 2-Oxobutanoate. O-Succinyl-L-homoserine + H2O <=> 2-Oxobutanoate + Succinate + Ammonia (R00999, EC 2.5.1.48). Catalysed by cystathionine gamma-synthase: mccB_2.
  O-Succinyl-L-homoserine <=> L-Homocysteine. O-Succinyl-L-homoserine + Hydrogen sulfide <=> L-Homocysteine + Succinate (R01288, EC 2.5.1.48). Catalysed by cystathionine gamma-synthase: mccB_2.
  Nicotinate D-ribonucleotide <=> Nicotinate. Nicotinate D-ribonucleotide + Diphosphate + ADP + Orthophosphate <=> Nicotinate + 5-Phospho-alpha-D-ribose 1-diphosphate + ATP + H2O + H+ (R01724, EC 6.3.4.21). Catalysed by nicotinate phosphoribosyltransferase: pncB2 (CLAUR_007470), pncB (CLAUR_013520).
  Nicotinate D-ribonucleotide <=> Deamino-NAD+. Deamino-NAD+ + H2O <=> AMP + Nicotinate D-ribonucleotide (R03004, EC 3.6.1.22). Catalysed by NAD+ diphosphatase: nudC (CLAUR_031790).
  Nicotinate D-ribonucleotide <=> Nicotinate D-ribonucleoside. Nicotinate D-ribonucleotide + H2O <=> Nicotinate D-ribonucleoside + Orthophosphate (R03346, EC 3.1.3.5). Catalysed by 2',3'-cyclic-nucleotide 2'-phosphodiesterase / 3'-nucleotidase / 5'-nucleotidase: yfkN.
  Nicotinate D-ribonucleoside <=> Nicotinate. Nicotinate D-ribonucleoside + Orthophosphate <=> Nicotinate + alpha-D-Ribose 1-phosphate + H+ (R02295, EC 2.4.2.1). Catalysed by purine-nucleoside phosphorylase: punA.
  NAD+ <=> NADP+. ATP + NAD+ <=> ADP + NADP+ (R00104, EC 2.7.1.23). Catalysed by NAD+ kinase: nadK (CLAUR_005590).
  NAD+ <=> Nicotinamide. NAD+ + Histone N6-acetyl-L-lysine + H2O <=> Nicotinamide + Histone-L-lysine + O-Acetyl-ADP-ribose + H+ (R10633, EC 2.3.1.286). Catalysed by NAD-dependent protein deacetylase/lipoamidase: cobB (CLAUR_024400).
  NAD+ <=> Nicotinamide. NAD+ + Protein N6-acetyl-L-lysine + H2O <=> Nicotinamide + Protein lysine + O-Acetyl-ADP-ribose + H+ (R10634, EC 2.3.1.286). Catalysed by NAD-dependent protein deacetylase/lipoamidase: cobB.
  dGDP <=> dGTP. dGTP + Pyruvate <=> dGDP + Phosphoenolpyruvate (R01858, EC 2.7.1.40). Catalysed by pyruvate kinase: pyk_1, pyk_2.
  dGDP <=> dGMP. ATP + dGMP <=> ADP + dGDP (R02090, EC 2.7.4.8). Catalysed by guanylate kinase: gmk_1.
  dCDP <=> dCMP. ATP + dCMP <=> ADP + dCDP (R01665, EC 2.7.4.25). Catalysed by CMP/dCMP kinase: cmk.
  1,4-beta-D-Mannan <=> D-Mannose. 1,4-beta-D-Mannan + (n-1) H2O <=> n D-Mannose (R01332, EC 3.2.1.78). Catalysed by mannan endo-1,4-beta-mannosidase: CLAUR_023640.
  L-Alanine <=> D-Alanine (R00401, EC 5.1.1.1). Catalysed by alanine racemase: alr1_1 (CLAUR_015560), alr1_2 (CLAUR_021210).
  L-Arginine <=> D-Arginine (R00567, EC 5.1.1.10). Catalysed by amino-acid racemase: ygeA.
  D-Arginine <=> 5-Guanidino-2-oxopentanoate. D-Arginine + 2-Oxo acid <=> 5-Guanidino-2-oxopentanoate + D-Amino acid (R02924, EC 2.6.1.21). Catalysed by D-alanine transaminase: dat_2.
  Indole <=> L-Tryptophan. L-Serine + Indole <=> L-Tryptophan + H2O (R00674, EC 4.2.1.20). Catalysed by tryptophan synthase alpha chain: trpA; tryptophan synthase beta chain: trpB.
  Pyridoxamine phosphate <=> Pyridoxamine. ATP + Pyridoxamine <=> ADP + Pyridoxamine phosphate (R02493, EC 2.7.1.35). Catalysed by pyridoxine kinase: pdxY.
  2-Dehydro-3-deoxy-D-gluconate <=> (4S)-4,6-Dihydroxy-2,5-dioxohexanoate. 2-Dehydro-3-deoxy-D-gluconate + NAD+ <=> (4S)-4,6-Dihydroxy-2,5-dioxohexanoate + NADH + H+ (R01542, EC 1.1.1.127). Catalysed by 2-dehydro-3-deoxy-D-gluconate 5-dehydrogenase: kduD_1 (CLAUR_023550).
  O-Phospho-L-serine <=> L-Cysteine. O-Phospho-L-serine + Hydrogen sulfide <=> L-Cysteine + Orthophosphate (R07274, EC 2.5.1.47). Catalysed by cysteine synthase: cysK1, mccA.
  Thymine <=> Thymidine. Thymidine + Orthophosphate <=> Thymine + 2-Deoxy-D-ribose 1-phosphate (R01570, EC 2.4.2.2). Catalysed by pyrimidine-nucleoside phosphorylase: pdp.
  Thymidine <=> dTMP. ATP + Thymidine <=> ADP + dTMP (R01567, EC 2.7.1.21). Catalysed by thymidine kinase: tdk (CLAUR_037880).
  dTTP <=> dTMP. dTTP + H2O <=> dTMP + Diphosphate (R11323, EC 3.6.1.-). Catalysed by nucleoside triphosphate pyrophosphatase: maf.
  Thymidine <=> dTMP. dTMP + H2O <=> Thymidine + Orthophosphate (R01569, EC 3.1.3.5). Catalysed by 2',3'-cyclic-nucleotide 2'-phosphodiesterase / 3'-nucleotidase / 5'-nucleotidase: yfkN.
  7,8-Diaminononanoate <=> 8-Amino-7-(carboxyamino)nonanoate. 7,8-Diaminononanoate + CO2 <=> 8-Amino-7-(carboxyamino)nonanoate (R12933, EC 6.3.3.3). Catalysed by dethiobiotin synthetase: bioD1.
  Biotin <=> Biotinyl-5'-AMP. ATP + Biotin <=> Diphosphate + Biotinyl-5'-AMP (R01074, EC 6.3.4.15). Catalysed by BirA family transcriptional regulator, biotin operon repressor / biotin---[acetyl-CoA-carboxylase] ligase: birA_1 (CLAUR_018310), birA_2 (CLAUR_025310).
  Biotinyl-5'-AMP <=> Holo-[carboxylase]. Biotinyl-5'-AMP + Apo-[carboxylase] <=> AMP + Holo-[carboxylase] (R05145, EC 6.3.4.15). Catalysed by BirA family transcriptional regulator, biotin operon repressor / biotin---[acetyl-CoA-carboxylase] ligase: birA_1, birA_2.
  HCO3- <=> CO2. HCO3- + H+ <=> CO2 + H2O (R10092, EC 4.2.1.1). Catalysed by carbonic anhydrase: mtcA2 (CLAUR_044950); carbonic anhydrase: yrdA (CLAUR_012970).
  Starch <=> Dextrin. Starch <=> Dextrin + Maltose (R02112, EC 3.2.1.1). Catalysed by alpha-amylase: CLAUR_026450.
  Maltodextrin <=> Maltose. Maltodextrin + H2O <=> Maltose (R11262, EC 3.2.1.1). Catalysed by alpha-amylase: CLAUR_026450.
  Maltose <=> D-Glucose. Maltose + Orthophosphate <=> D-Glucose + beta-D-Glucose 1-phosphate (R01555, EC 2.4.1.8). Catalysed by maltose phosphorylase: malP (CLAUR_041290).
  S-Adenosyl-L-homocysteine <=> S-Inosyl-L-homocysteine. S-Adenosyl-L-homocysteine + H2O <=> S-Inosyl-L-homocysteine + Ammonia (R00193, EC 3.5.4.28). Catalysed by 5-methylthioadenosine/S-adenosylhomocysteine deaminase: mtaD.
  Tetrahydrobiopterin <=> 7,8-Dihydrobiopterin. Tetrahydrobiopterin + NADP+ <=> 7,8-Dihydrobiopterin + NADPH + H+ (R11765, EC 1.5.1.3). Catalysed by dihydrofolate reductase: CLAUR_019840.
  Naringenin 7-O-beta-D-glucoside <=> Naringin. Naringin + H2O <=> Naringenin 7-O-beta-D-glucoside + beta-L-Rhamnose (R13064, EC 3.2.1.40). Catalysed by alpha-L-rhamnosidase: CLAUR_042910, CLAUR_042950.
  Naringenin <=> Naringenin 7-O-beta-D-glucoside. Naringenin 7-O-beta-D-glucoside + H2O <=> Naringenin + beta-D-Glucose (R13081, EC 3.2.1.21). Catalysed by beta-glucosidase: bglB; beta-glucosidase: bglA_1, bglA_2.
  (S)-4-Hydroxymandelonitrile <=> Dhurrin. Dhurrin + H2O <=> (S)-4-Hydroxymandelonitrile + beta-D-Glucose (R10035, EC 3.2.1.21). Catalysed by beta-glucosidase: bglB; beta-glucosidase: bglA_1, bglA_2.
  N-Acylsphingosine <=> Glucosylceramide. Glucosylceramide + H2O <=> D-Glucose + N-Acylsphingosine (R01498, EC 3.2.1.45). Catalysed by glucosylceramidase: CLAUR_032440.
  Reduced FMN <=> FMN. Reduced FMN + NADP+ <=> FMN + NADPH + H+ (R05706, EC 1.5.1.38). Catalysed by FMN reductase (NADPH): nfrA2_2 (CLAUR_038400).
  Reduced FMN <=> Prenylated FMNH2. Dimethylallyl phosphate + Reduced FMN <=> Prenylated FMNH2 + Orthophosphate (R11225, EC 2.5.1.129). Catalysed by flavin prenyltransferase: ubiX.
  S-(Hydroxymethyl)glutathione <=> S-Formylglutathione. S-(Hydroxymethyl)glutathione + NAD+ <=> S-Formylglutathione + NADH + H+ (R06983, EC 1.1.1.284). Catalysed by S-(hydroxymethyl)glutathione dehydrogenase / alcohol dehydrogenase: adh.
  5-Oxoproline <=> L-Glutamate. ATP + 5-Oxoproline + 2 H2O <=> ADP + Orthophosphate + L-Glutamate (R00251, EC 3.5.2.9). Catalysed by 5-oxoprolinase (ATP-hydrolysing) subunit A: pxpA (CLAUR_039380).
  Propanoate <=> Propanoyl phosphate. ATP + Propanoate <=> ADP + Propanoyl phosphate (R01353, EC 2.7.2.1). Catalysed by acetate kinase: ackA.
  D-Tagatose 6-phosphate <=> D-Tagatose 1,6-bisphosphate. D-Tagatose 6-phosphate + ATP <=> D-Tagatose 1,6-bisphosphate + ADP (R03236, EC 2.7.1.11, 2.7.1.144). Catalysed by 6-phosphofructokinase 1: pfkA; tagatose 6-phosphate kinase: lacC_2 (CLAUR_037000).
  D-Tagatose 1,6-bisphosphate <=> D-Glyceraldehyde 3-phosphate. D-Tagatose 1,6-bisphosphate <=> Glycerone phosphate + D-Glyceraldehyde 3-phosphate (R01069, EC 4.1.2.40). Catalysed by tagatose 1,6-diphosphate aldolase GatY/KbaY: gatY (CLAUR_036990).
  D-Tagatose 6-phosphate <=> D-Tagatose 1,6-bisphosphate. CTP + D-Tagatose 6-phosphate <=> CDP + D-Tagatose 1,6-bisphosphate (R03237, EC 2.7.1.11). Catalysed by 6-phosphofructokinase 1: pfkA.
  D-Tagatose 6-phosphate <=> D-Tagatose 1,6-bisphosphate. UTP + D-Tagatose 6-phosphate <=> UDP + D-Tagatose 1,6-bisphosphate (R03238, EC 2.7.1.11). Catalysed by 6-phosphofructokinase 1: pfkA.
  D-Tagatose 6-phosphate <=> D-Tagatose 1,6-bisphosphate. ITP + D-Tagatose 6-phosphate <=> IDP + D-Tagatose 1,6-bisphosphate (R03239, EC 2.7.1.11). Catalysed by 6-phosphofructokinase 1: pfkA.
